Glycine, serine, alanine, and threonine metabolism in an organism or community that the file does not name
Subsystem of MegaModel for ASV00192 from 2 GCFs (ModelSEED/ProjectNotebooks), a genome-scale metabolic model of an organism or community that the file does not name. It holds 3 reactions and 5 genes.
The model file names no subsystems; reactions are grouped by the subsystem or pathway that their identifiers have in BiGG, VMH, KEGG or MetaCyc, so a group may be only a fragment of its pathway.

1. aspartate kinase, irreversible
   L-aspartate + ATP -> 4-Phospho-L-aspartate + ADP  (cytosol)
   Genes: 553206.4.479.peg

2. homoserine dehydrogenase (NADH), EC 1.1.1.3
   L-homoserine + NAD+ <-> L-Aspartate 4-semialdehyde + H+ + NADH  (cytosol)
   Genes: 553206.4.811.peg

3. 3-Phospho-D-glycerateNAD+ 2-oxidoreductase, EC 1.1.1.95
   3-Phospho-D-glycerate + NAD+ <-> 3-phosphonatooxypyruvate(3-) + H+ + NADH  (cytosol)
   Genes: 553206.4.1786.peg or 553206.4.1787.peg or 553206.4.891.peg